Gut microbiome atlas model msp_0150c: Exchange and demand reactions
Organism: [Clostridium] methylpentosum (metagenomic species pangenome msp_0150c)
146 reactions.

Boundary reactions, boundary, both ways: Cl-; Cu2+; Mg; Ca2+; H2O; Fe2+; fe3; L-Alanine; L-Arginine; L-Asparagine; L-Aspartate; L-Cysteine; L-Glutamate; L-Glutamine; L-Histidine; L-Isoleucine; L-Leucine; L-Lysine; L-Methionine; L-Phenylalanine; L-Threonine; L-Tryptophan; L-Tyrosine; L-Valine; Glycine; L-Proline; Mn2+; Co2+; Folate; H+; Zn2+; L-Serine.
Boundary reactions, boundary, enters the system: Sulfate; Phosphate; D-Glucose; Adenosine; AMP; Deoxyadenosine; D-Ribose; Heme; HYXN; Inosine; LACT; L-Arabinose; Maltose; Niacin; Pyridoxal; Riboflavin; Sucrose; Thyminose; Uracil; Uridine; D-Arabinose; Nitrate; PAN; D-Fructose; D-Mannose; L-Rhamnose; beta D-Galactose; Starch; Melibiose; N2.
Boundary reactions, boundary, leaves the system: NH3; Biomass; Butyrate; D-Lactate; Ethanol; Formate; H2; L-Lactate; Propionate; CO2; Acetate; Succinate; (S,S)-2,3-Butanediol; BDOH; H2S; Acetaldehyde; Choline; Acetoacetate; Formaldehyde; Fumarate; indol; Arachidonate; Isovaleric acid.
Boundary reactions, boundary, closed by default: Nitrite; O2; Amylotriose; BIOT; Cytidine; Cytosine; D-Alanine; Deoxyguanosine; Deoxyinosine; Deoxyuridine; D-Serine; GLUM; Glycerol; GSH; Guanine; Homocysteine; L-Inositol; Ornithine; PPi; XAN; (R)-3-Hydroxybutanoate; 5'-Deoxyadenosine; BET; Calomide; Cbl; Citrate; Cys-Gly; Dulcose; Maltohexaose; Methanol; N-Acetyl-D-glucosamine; PM; Putrescine; Sorbitol; Spermidine; Taurine; Thiamin; Tyramine; Oxidized glutathione; Adenine; Nicotinamide; 4-Hydroxybenzoate; D-Glutamate; N-Acetyl-D-mannosamine; Siroheme; Menaquinone 7; 2-Demethylmenaquinone 8; Menaquinone 8; Ubiquinone-8; Neu5Ac; Nicotinamide ribonucleotide; 1,2-Diacyl-sn-glycerol dioctadecanoyl; Oxalate; L-Fucose; Arabinan; Linolenate; Amylose; Linoleate; Melitose; H2O2; Sulfite.